A KEGG organism pathway
Organism: Cronobacter sakazakii ATCC 29544 (Prokaryotes > Bacteria > Enterobacteria > Cronobacter)
The steps and any description are KEGG's general ones. This genome's genes are matched to them by orthology.

[Reaction sequence 1 (genes listed for only part of it)]
1) D-Glucose 1-phosphate => dTDP-glucose. dTTP + D-Glucose 1-phosphate <=> Diphosphate + dTDP-glucose (R02328, EC 2.7.7.24). Catalysed by glucose-1-phosphate thymidylyltransferase: CSK29544_02498.
2) dTDP-glucose => dTDP-4-oxo-6-deoxy-D-glucose. dTDP-glucose <=> dTDP-4-oxo-6-deoxy-D-glucose + H2O (R06513, EC 4.2.1.46). Catalysed by dTDP-glucose 4,6-dehydratase: CSK29544_02497.
3) dTDP-4-oxo-6-deoxy-D-glucose => dTDP-4-dehydro-beta-L-rhamnose. Reaction R06514. No gene is listed for this step.
4) dTDP-4-dehydro-beta-L-rhamnose => dTDP-L-rhamnose. Reaction R02777. No gene is listed for this step.

This pathway is Polyketide sugar unit biosynthesis - Cronobacter sakazakii ATCC 29544.
KEGG pathway csj00523
Class: Metabolism > Metabolism of terpenoids and polyketides
